phosphatidylcholine biosynthesis I in an organism or community that the file does not name
Subsystem of LPlantarum (Anna-cell/mimeco), a genome-scale metabolic model of an organism or community that the file does not name. It holds 5 reactions and 2 genes.

1. ATP:choline phosphotransferase, EC 2.7.1.32
   ATP + Choline → H+ + ADP + Phosphocholine  (cytosol)
   Genes: WP_003640254.1

2. CDP-choline:1,2-diacyl-sn-glycerol cholinephosphotransferase, EC 2.7.8.2, 2.7.8.16
   CDPcholine + 1,2-Diacyl-sn-glycerol → H+ + CMP + Lecithin  (cytosol)
   Genes: WP_003640988.1

3. CDP-choline:1-alkyl-2-acetylglycerol cholinephosphotransferase, EC 2.7.8.2, 2.7.8.16
   CDPcholine + 1-Alkyl-2-acetyl-sn-glycerol ⇌ H+ + CMP + 2-Acetyl-1-alkyl-sn-glycero-3-phosphocholine  (cytosol)
   Genes: WP_003640988.1

4. CMP-N-trimethyl-2-aminoethylphosphonate:1,2-diacylglycerol cholinephosphotransferase, EC 2.7.8.2, 2.7.8.16
   1,2-Diacyl-sn-glycerol + CMP-2-trimethylaminoethylphosphonate ⇌ H+ + CMP + Diacylglyceryl-2-trimethylaminoethylphosphonate  (cytosol)
   Genes: WP_003640988.1

5. rxn07266, EC 2.7.8.2, 2.7.8.16
   CDPcholine + 1-Alkyl-2-acylglycerol ⇌ H+ + CMP + 1-Radyl-2-acyl-sn-glycero-3-phosphocholine  (cytosol)
   Genes: WP_003640988.1